Glycolysis/Gluconeogenesis in an organism or community that the file does not name
Subsystem of salb_target_model_sco (kaist-sbml/gem), a genome-scale metabolic model of an organism or community that the file does not name. It holds 20 reactions and 38 genes.

1. enolase, EC 4.2.1.11
   D-Glycerate 2-phosphate <-> Phosphoenolpyruvate + H2O  (cytoplasm)
   Genes: XNR_RS11030 or XNR_RS09945

2. pyruvate kinase, EC 2.7.1.40
   Phosphoenolpyruvate + H+ + ADP -> Pyruvate + ATP  (cytoplasm)
   Genes: XNR_RS06985 or XNR_RS24105

3. pyruvate dehydrogenase, EC 1.2.1, 1.2.1.51, 1.2.4.1
   Pyruvate + NAD+ + CoA -> Acetyl-CoA + CO2 + NADH  (cytoplasm)
   Genes: XNR_RS23270 or XNR_RS22430 or XNR_RS04135 or XNR_RS23270 or XNR_RS22430 or XNR_RS04135 or (XNR_RS28150 and XNR_RS15155 and XNR_RS23280 and XNR_RS15220) or XNR_RS03340 or XNR_RS23285 or XNR_RS19880

4. Pyruvate,phosphate dikinase, EC 2.7.9.1
   Phosphate + Pyruvate + ATP -> Diphosphate + H+ + Phosphoenolpyruvate + AMP  (cytoplasm)
   Genes: XNR_RS22035

5. D-Fructose 1-phosphate D-glyceraldehyde-3-phosphate-lyase, EC 4.1.2.13
   D-Fructose 1-phosphate <-> D-Glyceraldehyde + Dihydroxyacetone phosphate  (cytoplasm)
   Genes: XNR_RS15860

6. fructose-bisphosphate aldolase, EC 4.1.2.13
   D-Fructose 1,6-bisphosphate <-> Glyceraldehyde 3-phosphate + Dihydroxyacetone phosphate  (cytoplasm)
   Genes: XNR_RS15860

7. triose-phosphate isomerase, EC 5.3.1.1
   Dihydroxyacetone phosphate <-> Glyceraldehyde 3-phosphate  (cytoplasm)
   Genes: SCO0578 or XNR_RS24375

8. glyceraldehyde-3-phosphate dehydrogenase, EC 1.2.1.12, 1.2.1.59
   Glyceraldehyde 3-phosphate + Phosphate + NAD+ <-> 3-Phospho-D-glyceroyl phosphate + H+ + NADH  (cytoplasm)
   Genes: XNR_RS18685 or XNR_RS24365 or XNR_RS04740 or XNR_RS18685 or XNR_RS24365 or XNR_RS04740

9. phosphoglycerate kinase, EC 2.7.2.3
   3-Phospho-D-glycerate + ATP <-> ADP + 3-Phospho-D-glyceroyl phosphate  (cytoplasm)
   Genes: XNR_RS24370

10. glucokinase (D-glucose:ATP), EC 2.7.1.1, 2.7.1.2
   D-Glucose + ATP -> D-Glucose 6-phosphate + ADP + H+  (cytoplasm)
   Genes: XNR_RS23545 or XNR_RS01950 or XNR_RS02720 or XNR_RS00390

11. glucose-6-phosphate isomerase, EC 5.3.1.9
   D-Glucose 6-phosphate <-> D-Fructose 6-phosphate  (cytoplasm)
   Genes: XNR_RS24390

12. phosphofructokinase, EC 2.7.1.11
   ATP + D-Fructose 6-phosphate -> D-Fructose 1,6-bisphosphate + H+ + ADP  (cytoplasm)
   Genes: XNR_RS27740 or XNR_RS06970 or XNR_RS27740 or XNR_RS06970

13. fructose-bisphosphatase, EC 3.1.3.11
   D-Fructose 1,6-bisphosphate + H2O -> Phosphate + D-Fructose 6-phosphate  (cytoplasm)
   Genes: XNR_RS20490

14. phosphoglycerate mutase, EC 5.4.2.1, 5.4.2.11, 5.4.2.12
   D-Glycerate 2-phosphate <-> 3-Phospho-D-glycerate  (cytoplasm)
   Genes: XNR_RS21595 or SCO6818

15. 1,4-alpha-glucan branching enzyme (glycogen -> bglycogen), EC 2.4.1.18
   Glycogen -> branching glycogen  (cytoplasm)
   Genes: XNR_RS06920

16. glycogen phosphorylase, EC 2.4.1.1
   branching glycogen + Phosphate -> D-Glucose 1-phosphate  (cytoplasm)
   Genes: XNR_RS06895

17. glucose-1-phosphate adenylyltransferase, EC 2.7.7.27
   ATP + H+ + D-Glucose 1-phosphate -> ADPglucose + Diphosphate  (cytoplasm)
   Genes: SCO0961

18. glycogen synthase (ADPGlc), EC 2.4.1.21
   ADPglucose -> Glycogen + ADP + H+  (cytoplasm)
   Genes: SCO0962

19. glycogen phosphorylase
   Glycogen + Phosphate -> D-Glucose 1-phosphate  (cytoplasm)
   Genes: XNR_RS06895

20. glycogen debranching enzyme (bglycogen -> glycogen), EC 2.4.1.18
   branching glycogen -> Glycogen  (cytoplasm)
   Genes: XNR_RS03605 or XNR_RS06855 or XNR_RS03605 or XNR_RS06855